Model Exported from COBRA Toolbox (emilpaulitz/PCM): MetaCyc:nitrogen remobilization from senescing leaves
Organism: an organism or community that the file does not name
4 reactions and 16 genes.

- Adenosine 5-triphosphate + Orthophosphate + Pyruvate -> Diphosphate, Pyrophosphate + Adenosine 5-monophosphate + Phosphoenolpyruvate + H+, proton in the chloroplast. ATP:pyruvate,phosphate phosphotransferase (EC 2.7.9.1), encoded by lcl_NC_048435.1_prot_XP_034685823.1_556 or lcl_NC_048435.1_prot_XP_034685824.1_557.
- alpha-Ketoglutarate, 2-Oxoglutarate + Glutamine + 2 H+, proton + 2 Reduced ferredoxin -> 2 Glutamate + 2 Oxidized ferredoxin in the chloroplast. L-glutamate:ferredoxin oxidoreductase (transaminating) (EC 1.4.7.1), encoded by LOC117920766 or LOC117933639 or lcl_NC_048438.1_prot_XP_034694269.1_1829 or lcl_NC_048446.1_prot_XP_034710998.1_1381 or lcl_NC_048446.1_prot_XP_034710999.1_1382 or lcl_NC_048446.1_prot_XP_034711000.1_1383 or lcl_NC_048446.1_prot_XP_034711001.1_1384.
- H2O, water + [FA0705] CoA 2:0 [Acetyl coenzyme A] + Oxaloacetate -> CoA + H+, proton + Citrate in the chloroplast. acetyl-CoA:oxaloacetate C-acetyltransferase (thioester-hydrolysing) (EC 2.3.3.1, 2.3.3.3, 2.3.3.5, 2.3.3.16), encoded by lcl_NC_048443.1_prot_XP_034704625.1_42.
- Citrate <-> H2O, water + cis-Aconitate in the chloroplast. citrate hydro-lyase (cis-aconitate-forming) (EC 4.2.1.3), encoded by LOC117908908 or LOC117926812 or lcl_NC_048434.1_prot_XP_034684539.1_1808 or lcl_NC_048442.1_prot_XP_034701992.1_1103 or lcl_NC_048449.1_prot_XP_034678632.1_756 or lcl_NC_048449.1_prot_XP_034678633.1_757.